One subsystem of Gut microbiome atlas model msp_1045, a genome-scale metabolic model of Prevotella sp. CAG:1320 (metagenomic species pangenome msp_1045): 59 reactions.
The model file names no subsystems; reactions are grouped by the subsystem or pathway that their identifiers have in BiGG, VMH, KEGG or MetaCyc, so a group may be only a fragment of its pathway.

reaction | equation | compartment | EC | gene rule | PMID
ATP phosphohydrolase (protein-secreting) | H2O + ATP → ADP + Phosphate + H+ | cytosol | 3.6.1.3, 3.6.1.5, 3.6.1.8, 3.6.1.15, 3.6.3.1, 3.6.3.2, 3.6.3.3, 3.6.3.4, 3.6.3.5, 3.6.3.6, 3.6.3.7, 3.6.3.8, 3.6.3.9, 3.6.3.10, 3.6.3.11, 3.6.3.12, 3.6.3.14, 3.6.3.15, 3.6.3.16, 3.6.3.17, 3.6.3.18, 3.6.3.19, 3.6.3.20, 3.6.3.21, 3.6.3.22, 3.6.3.23, 3.6.3.24, 3.6.3.25, 3.6.3.26, 3.6.3.27, 3.6.3.28, 3.6.3.29, 3.6.3.30, 3.6.3.31, 3.6.3.32, 3.6.3.33, 3.6.3.34, 3.6.3.35, 3.6.3.36, 3.6.3.37, 3.6.3.38, 3.6.3.39, 3.6.3.40, 3.6.3.41, 3.6.3.42, 3.6.3.43, 3.6.3.44, 3.6.3.46, 3.6.3.47, 3.6.3.48, 3.6.3.49, 3.6.3.50, 3.6.3.51, 3.6.3.52, 3.6.3.53, 3.6.4.1, 3.6.4.2, 3.6.4.3, 3.6.4.4, 3.6.4.5, 3.6.4.6, 3.6.4.7, 3.6.4.8, 3.6.4.9, 3.6.4.10, 3.6.4.11, 3.6.1.- | - | -
ATP pyrophosphate-lyase (cyclizing) | ATP → PPi + cAMP | cytosol | 4.6.1.1 | - | -
ATP:AMP phosphotransferase | ATP + AMP ⇌ 2 ADP | cytosol | 2.7.4.3 | - | -
AMP phosphoribohydrolase | H2O + AMP ⇌ ribose-5-phosphate + Adenine | cytosol | 3.2.2.4 | - | -
AMP:pyrophosphate phosphoribosyltransferase | PRPP + Adenine → PPi + AMP | cytosol | 2.4.2.7, 2.4.2.8 | - | -
Adenosine:orthophosphate ribosyltransferase | Phosphate + H+ + Adenosine ⇌ Adenine + Ribose 1-phosphate | cytosol | 2.4.2.1 | - | -
Deoxyadenosine:orthophosphate ribosyltransferase | Phosphate + H+ + Deoxyadenosine ⇌ Adenine + deoxyribose-1-phosphate | cytosol | 2.4.2.1, 2.4.2.4 | - | -
Deoxyguanosine:orthophosphate ribosyltransferase | Phosphate + H+ + Deoxyguanosine ⇌ Guanine + deoxyribose-1-phosphate | cytosol | 2.4.2.1, 2.4.2.4 | - | -
GMP:pyrophosphate phosphoribosyltransferase | PRPP + Guanine → PPi + GMP | cytosol | 2.4.2.7, 2.4.2.8, 2.4.2.22 | - | -
ATP:(d)GMP phosphotransferase | ATP + GMP ⇌ ADP + GDP | cytosol | 2.7.4.8 | - | -
Guanosine 5'-monophosphate phosphohydrolase | H2O + GMP → Phosphate + H+ + Guanosine | cytosol | 3.1.3.5, 3.1.3.5 | - | -
guanosine:orthophosphate ribosyltransferase | Phosphate + H+ + Guanosine ⇌ Guanine + Ribose 1-phosphate | cytosol | 2.4.2.1, 2.4.2.15 | - | -
inosine:orthophosphate ribosyltransferase | Phosphate + H+ + Inosine ⇌ HYXN + Ribose 1-phosphate | cytosol | 2.4.2.1, 2.4.2.15 | - | -
IMP:pyrophosphate phosphoribosyltransferase | PRPP + HYXN → PPi + IMP | cytosol | 2.4.2.8 | - | -
Inosine 5'-monophosphate phosphohydrolase | H2O + IMP → Phosphate + H+ + Inosine | cytosol | 3.1.3.5, 3.1.3.5 | - | -
IMP 1,2-hydrolase (decyclizing) | H2O + IMP ⇌ FAICAR | cytosol | 3.5.4.10 | - | -
IMP:NAD+ oxidoreductase | H2O + NAD + IMP ⇌ NADH + H+ + XMP | cytosol | 1.1.1.205 | - | -
Xanthosine-5'-phosphate:ammonia ligase (AMP-forming) | ATP + NH3 + XMP ⇌ PPi + AMP + H+ + GMP | cytosol | 6.3.4.1, 6.3.5.2 | - | -
Xanthosine-5'-phosphate:L-glutamine amido-ligase (AMP-forming) | H2O + ATP + L-Glutamine + XMP → PPi + AMP + L-Glutamate + H+ + GMP | cytosol | 6.3.5.2 | - | -
Xanthosine 5'-phosphate phosphohydrolase | H2O + XMP → Phosphate + H+ + Xanthosine | cytosol | 3.1.3.5, 3.1.3.5 | - | -
Xanthosine:orthophosphate ribosyltransferase | Phosphate + H+ + Xanthosine ⇌ XAN + Ribose 1-phosphate | cytosol | 2.4.2.1 | - | -
XMP:pyrophosphate phosphoribosyltransferase | PRPP + XAN → PPi + XMP | cytosol | 2.4.2.22, 2.4.2.8 | - | -
IMP:L-aspartate ligase (GDP-forming) | GTP + L-Aspartate + IMP ⇌ Phosphate + GDP + 2 H+ + Adenylosuccinate | cytosol | 6.3.4.4 | - | -
N6-(1,2-Dicarboxyethyl)AMP AMP-lyase | Adenylosuccinate ⇌ AMP + Fumarate | cytosol | 4.3.2.2 | - | -
1-(5'-Phosphoribosyl)-5-amino-4-(N-succinocarboxamide)-imidazole | SAICAR ⇌ Fumarate + AICAR | cytosol | 4.3.2.2 | - | -
10-Formyltetrahydrofolate:5'-phosphoribosyl-5-amino-4- | 10-Formyltetrahydrofolate + AICAR → Tetrahydrofolate + FAICAR | cytosol | 2.1.2.3 | - | -
Deoxyinosine:orthophosphate ribosyltransferase | Phosphate + H+ + Deoxyinosine ⇌ HYXN + deoxyribose-1-phosphate | cytosol | 2.4.2.1, 2.4.2.4 | - | -
Adenosine 5'-monophosphate phosphohydrolase | H2O + AMP → Phosphate + H+ + Adenosine | cytosol | 3.1.3.5, 3.1.3.5 | - | -
ATP:adenosine 5'-phosphotransferase | ATP + Adenosine → ADP + AMP | cytosol | 2.7.1.20, 2.7.1.74 | - | -
Adenosine aminohydrolase | H2O + H+ + Adenosine → NH3 + Inosine | cytosol | 3.5.4.4 | - | -
Guanosine 5'-triphosphate pyrophosphohydrolase | H2O + GTP → PPi + GMP | cytosol | 3.6.1.8, 3.6.1.19 | - | -
ATP:GTP 3'-pyrophosphotransferase | ATP + GTP → AMP + Guanosine 5'-triphosphate,3'-diphosphate | cytosol | 2.7.6.5 | - | -
Guanosine 3'-diphosphate 5'-triphosphate 5'-phosphohydrolase | H2O + Guanosine 5'-triphosphate,3'-diphosphate → Phosphate + H+ + Guanosine 3',5'-bis(diphosphate) | cytosol | 3.6.1.11, 3.6.1.40 | - | -
GTP:pyruvate O2-phosphotransferase | GDP + Phosphoenolpyruvate → Pyruvate + GTP | cytosol | 2.7.1.40 | - | -
GTP pyrophosphate-lyase (cyclizing) | GTP → PPi + cGMP | cytosol | 4.6.1.1, 4.6.1.2 | - | -
Inosine 5'-triphosphate pyrophosphohydrolase | H2O + ITP → PPi + IMP | cytosol | 3.6.1.8, 3.6.1.19 | - | -
ADPribose ribophosphohydrolase | H2O + ADPribose → AMP + ribose-5-phosphate | cytosol | 3.6.1.13 | - | -
5-Phosphoribosylamine:pyrophosphate phosphoribosyltransferase | H2O + L-Glutamine + PRPP → PPi + L-Glutamate + 5-Phosphoribosylamine | cytosol | 2.4.2.14 | - | -
5-Phospho-D-ribosylamine:glycine ligase (ADP-forming) | ATP + Glycine + 5-Phosphoribosylamine → ADP + Phosphate + H+ + GAR | cytosol | 6.3.4.13 | - | -
10-Formyltetrahydrofolate:5'-phosphoribosylglycinamide | 10-Formyltetrahydrofolate + GAR → H+ + Tetrahydrofolate + N-Formyl-GAR | cytosol | 2.1.2.2 | - | -
5'-Phosphoribosylformylglycinamide:L-glutamine amido-ligase | H2O + ATP + L-Glutamine + N-Formyl-GAR → ADP + Phosphate + L-Glutamate + H+ + 5'-Phosphoribosylformylglycinamidine | cytosol | 6.3.5.3 | - | -
2-(Formamido)-N1-(5-phosphoribosyl)acetamidine cyclo-ligase | ATP + 5'-Phosphoribosylformylglycinamidine ⇌ ADP + Phosphate + H+ + AIR | cytosol | 6.3.3.1 | - | -
Deoxyadenosine aminohydrolase | H2O + H+ + Deoxyadenosine → NH3 + Deoxyinosine | cytosol | 3.5.4.4 | - | -
XTP pyrophosphohydrolase | H2O + XTP → PPi + XMP | cytosol | 3.6.1.19 | - | -
2'-Deoxyinosine-5'-triphosphate pyrophosphohydrolase | H2O + dITP → PPi + dIMP | cytosol | 3.6.1.19 | - | -
2',3'-Cyclic AMP 3'-nucleotidohydrolase | H2O + 2',3'-Cyclic AMP → 3'-AMP | cytosol | 3.1.4.16 | - | -
3'-Adenosine monophosphate phosphohydrolase | H2O + 3'-AMP → Phosphate + H+ + Adenosine | cytosol | 3.1.3.6 | - | -
1-(5'-Phosphoribosyl)-5-amino-4-imidazolecarboxamide:pyrophosphate | PRPP + 5-Amino-4-imidazolecarboxyamide → PPi + AICAR | cytosol | 2.4.2.7 | - | -
1-(5-Phosphoribosyl)-5-amino-4-carboxyimidazole:L-aspartate ligase | ATP + L-Aspartate + 5'-Phosphoribosyl-4-carboxy-5-aminoimidazole → ADP + Phosphate + 2 H+ + SAICAR | cytosol | 6.3.2.6 | - | -
2',3'-Cyclic GMP 3'-nucleotidohydrolase | H2O + 2',3'-Cyclic GMP → Gp | cytosol | 3.1.4.16 | - | -
Guanosine 3'-phosphate phosphohydrolase | H2O + Gp → Phosphate + H+ + Guanosine | cytosol | 3.1.3.6 | - | -
5-carboxyamino-1-(5-phospho-D-ribosyl)imidazole carboxymutase | 5'-Phosphoribosyl-4-carboxy-5-aminoimidazole → H+ + 5-phosphoribosyl-5-carboxyaminoimidazole | cytosol | 5.4.99.18 | - | -
Ribonucleotide reductase: GDP | GDP + trdrd → H2O + dGDP + trdox | cytosol | 1.17.4.1 | - | -
dATP:pyruvate O2-phosphotransferase | Phosphoenolpyruvate + dGDP → Pyruvate + dGTP | cytosol | 2.7.1.40 | - | -
2'-Deoxyguanosine 5'-triphosphate pyrophosphohydrolase | H2O + dGTP → PPi + dGMP | cytosol | 3.6.1.19 | - | -
2'-Deoxyguanosine 5'-monophosphate phosphohydrolase | H2O + dGMP → Phosphate + H+ + Deoxyguanosine | cytosol | 3.1.3.5, 3.1.3.5 | - | -
dGTP triphosphohydrolase | H+ + Deoxyguanosine + Triphosphate → H2O + dGTP | cytosol | 3.1.5.1 | - | -
ATP:(d)GMP phosphotransferase | ATP + dGMP ⇌ ADP + dGDP | cytosol | 2.7.4.12, 2.7.4.8 | - | -
Ribonucleotide reductase: GTP | GTP + trdrd → H2O + dGTP + trdox | cytosol | 1.17.4.2 | - | -

Subsystem: Purine metabolism